SRR9206312.asm1 (Gibbons-Lab/2021_microbiome_course_data): NAD Metabolism
Organism: an organism or community that the file does not name
5 reactions and 3 genes.
The model file names no subsystems; reactions are grouped by the subsystem or pathway that their identifiers have in BiGG, VMH, KEGG or MetaCyc, so a group may be only a fragment of its pathway.

- ATP + Deamino-NAD+ + L-Glutamine + H2O => AMP + L-Glutamate + H+ + NAD+ + Diphosphate in the cytosol. Nicotinate-mononucleotide adenylyltransferase (EC 6.3.5.1), encoded by k141_119_70.
- H2O + NMN => Phosphate + N Ribosylnicotinamide in the cytosol. Nicotinamide ribonucleotide phosphohydrolase (EC 3.1.3.-, 3.1.3.5), encoded by k141_75_63.
- Phosphate + N Ribosylnicotinamide <=> H+ + Nicotinamide + Alpha-D-Ribose 1-phosphate in the cytosol. Purine nucleoside phosphorylase (EC 2.4.2.1), encoded by k141_103_10.
- H+ + Nicotinate + Alpha-D-Ribose 1-phosphate => Nicotinate D-ribonucleoside + Phosphate in the cytosol. Nucleotide phosphatase (EC 2.4.2.1), encoded by k141_103_10.
- H2O + Nicotinate D-ribonucleotide => Nicotinate D-ribonucleoside + Phosphate in the cytosol. 5'-nucleotidase (EC 3.1.3.-, 3.1.3.5), encoded by k141_75_63.